blankName (saracardoso/Metabolic_Models): Propanoate metabolism
Organism: Homo sapiens
21 reactions and 45 genes.

1. MAR00153, EC 6.2.1.17, 6.2.1.1, 3.1.2.2
   ATP + CoA + propanoate → AMP + PPi + propanoyl-CoA  (cytosol)
   Genes: ACSS3 or ACSS2 or ACSS1
   Evidence: PMID 11013297, 11013297, 10843999, 11150295, 1924964, 2009071, 7341659 Closed in the default model.

2. MAR04331, EC 6.2.1.17, 6.2.1.1
   AMP + H+ + propanoyl-CoA → CoA + propinol adenylate  (cytosol)
   Genes: ACSS3 or ACSS2 or ACSS1
   Evidence: PMID 10843999, 1924964, 2009071, 2884217, 7341659 Closed in the default model.

3. MAR08078
   H2O + OAA + propanoyl-CoA → 2-methylcitrate + CoA + H+  (cytosol)

4. MAR03800, EC 1.2.7.2
   2-oxobutyrate + CoA + NAD+ → CO2 + NADH + propanoyl-CoA  (mitochondria)
   Genes: BCKDHB and DLD and DBT and BCKDHA
   Evidence: PMID 2649080, 283398, 3718468, 9381974 Closed in the default model.

5. MAR03212, EC 1.3.99.3
   FAD + propanoyl-CoA → acrylyl-CoA + FADH2  (mitochondria)
   Genes: ACAD10 or ACADM or ACADS or ACAD8 or ACAD9 or ACADSB or ACAD11 Closed in the default model.

6. MAR03797, EC 6.2.1.17
   AMP + PPi + propanoyl-CoA → ATP + CoA + propanoate  (mitochondria)
   Genes: ACSS3 or ACSS2 or ACSS1
   Evidence: PMID 10843999, 11150295, 1924964, 2009071, 7341659 Closed in the default model.

7. MAR04460, EC 6.2.1.1, 6.2.1.17
   ATP + H+ + propanoate → PPi + propinol adenylate  (mitochondria)
   Genes: ACSS3 or ACSS2 or ACSS1
   Evidence: PMID 10843999, 1924964, 2009071, 2884217, 7341659 Closed in the default model.

8. Formation of 2-Methyl-3-Oxo-Valeryl Coa, EC 2.3.1.9
   2 propanoyl-CoA ⇌ CoA + 2-Methyl-3-Oxo-Valeryl Coenzyme A  (mitochondria)
   Genes: ACAT1

9. Formation of 2-Methyl-3-Oxo-Valerate
   H2O + 2-Methyl-3-Oxo-Valeryl Coenzyme A → CoA + H+ + 2-Methyl-3-Oxo-Valerate  (mitochondria)

10. MAR04105, EC 4.1.1.9
   H+ + malonyl-CoA → acetyl-CoA + CO2  (cytosol)
   Genes: MLYCD
   Evidence: PMID 101148, 10455107, 15003260, 4180063, 4731972, 5578610, 9869665 Closed in the default model.

11. MAR04106, EC 4.1.1.9
   H+ + malonyl-CoA → acetyl-CoA + CO2  (mitochondria)
   Genes: MLYCD
   Evidence: PMID 101148, 10455107, 15003260, 4180063, 4731972, 5578610, 9869665 Closed in the default model.

12. MAR04107, EC 4.1.1.9
   H+ + malonyl-CoA → acetyl-CoA + CO2  (peroxisome)
   Genes: MLYCD
   Evidence: PMID 101148, 10455107, 15003260, 4180063, 4731972, 5578610, 9869665 Closed in the default model.

13. MAR04459, EC 6.2.1.1, 6.2.1.17
   ATP + H+ + propanoate → PPi + propinol adenylate  (cytosol)
   Genes: ACSS3 or ACSS2 or ACSS1
   Evidence: PMID 10843999, 1924964, 2009071, 2884217, 7341659 Closed in the default model.

14. MAR04464, EC 4.1.1.4
   acetoacetate + H+ → acetone + CO2  (mitochondria)
   Evidence: PMID 4076528, 4624981, 963888

15. MAR04741, EC 3.1.2.4
   3-hydroxypropionyl-CoA + H2O → CoA + H+ + hydracrylate  (mitochondria)
   Genes: HIBCH
   Evidence: PMID 10989434, 8188708, 8824301

16. MAR04497, EC 1.1.1.59
   hydracrylate + NAD+ → 3-oxopropanoate + H+ + NADH  (mitochondria)
   Genes: DHCR24
   Evidence: PMID 13672942 Closed in the default model.

17. MAR04282, EC 1.2.1.18, 1.2.1.27
   3-oxopropanoate + CoA + NAD+ → acetyl-CoA + CO2 + NADH  (mitochondria)
   Genes: ALDH6A1
   Evidence: PMID 10989432, 1527093, 2768248, 4285894 Closed in the default model.

18. MAR09803
   2 H+ + malonyl-CoA + NADPH ⇌ H2O + NADP+ + 3-oxopropionyl-CoA  (mitochondria)

19. MAR09804, EC 1.1.1.-
   3-hydroxypropionyl-CoA + NADP+ ⇌ H+ + NADPH + 3-oxopropionyl-CoA  (mitochondria)
   Genes: HSD17B14 or HSD3B7 or DHRS2 or HTATIP2 or RDH10 or MDH1B or RDH12 or CBR4 or CTBP1 or RDH13 or BDH2 or HSD11B1L or SDR9C7 or SDR16C5 or HSD11B2 or SDR42E2 or SDR42E1 or WWOX or AKR1C1 or ADH5 or AKR1B10 or HSD17B11 or AKR1C4 or HSD17B8 or AKR1B15 or RDH14

20. Acetate Coenzyme A Ligase (ADP-Forming), EC 6.2.1.13
   ATP + CoA + propanoate → ADP + Pi + propanoyl-CoA  (cytosol)
   Genes: ACSS2
   Evidence: PMID 10843999 Closed in the default model.

21. Formation of 2-Methyl-3-Hydroxy-Valerate
   H+ + NADH + 2-Methyl-3-Oxo-Valerate ⇌ NAD+ + 2-Methyl-3-Hydroxy-Valerate  (cytosol)